Cysteine and methionine metabolism in Companilactobacillus farciminis
Subsystem of Lactobacillus farciminis strain CNCM-I-3699-R (Tjmoutinho/Lactobacillus), a genome-scale metabolic model of Companilactobacillus farciminis. It holds 12 reactions and 12 genes.
The model file names no subsystems; reactions are grouped by the subsystem or pathway that their identifiers have in BiGG, VMH, KEGG or MetaCyc, so a group may be only a fragment of its pathway.

reaction | equation | compartment | EC | gene rule | PMID
rxn01021_c: Methylthioadenosine methylthioribohydrolase | H2O + 5-Methylthioadenosine <-> Adenine + 5-Methylthio-D-ribose | cytosol | 3.2.2.16, 3.2.2.9 | 1612_._28_._peg_._2247 and 1612_._28_._peg_._2247 | -
rxn00143_c: S-Adenosyl-L-homocysteine homocysteinylribohydrolase | H2O + S-Adenosyl-homocysteine <-> Adenine + S-Ribosylhomocysteine | cytosol | 3.2.2.9 | 1612_._28_._peg_._2247 and 1612_._28_._peg_._2247 | -
rxn01303_c: Acetyl-CoA:L-homoserine O-acetyltransferase | Acetyl-CoA + L-Homoserine -> CoA + O-Acetyl-L-homoserine | cytosol | 2.3.1.31 | 1612_._28_._peg_._644 | -
rxn02228_c: 3-Mercaptolactate:NAD+ oxidoreductase | NAD + 3-Mercaptolactate <-> NADH + H+ + Mercaptopyruvate | cytosol | 1.1.1.27 | 1612_._28_._peg_._382 or 1612_._28_._peg_._558 or 1612_._28_._peg_._560 | -
rxn01304_c: Succinyl-CoA:L-homoserine O-succinyltransferase | Succinyl-CoA + L-Homoserine -> CoA + O-Succinyl-L-homoserine | cytosol | 2.3.1.46 | 1612_._28_._peg_._1414 | -
rxn00452_c: S-Adenosyl-L-methionine:L-homocysteine S-methyltransferase | S-Adenosyl-L-methionine + Homocysteine -> S-Adenosyl-homocysteine + L-Methionine + H+ | cytosol | 2.1.1.10 | 1612_._28_._peg_._660 | -
rxn00141_c: S-Adenosyl-L-homocysteine hydrolase | H2O + S-Adenosyl-homocysteine <-> Homocysteine + Adenosine | cytosol | 3.3.1.1 | 1612_._28_._peg_._1087 | -
rxn03052_c: 5-Methyltetrahydropteroyltri-L-glutamate:L-homocysteine S-methyltransferase | Homocysteine + 5-Methyltetrahydropteroyltri-L-glutamate <-> L-Methionine + Tetrahydropteroyltri-L-glutamate | cytosol | 2.1.1.14 | 1612_._28_._peg_._1210 | -
rxn00126_c: ATP:L-methionine S-adenosyltransferase | H2O + ATP + L-Methionine -> Phosphate + PPi + S-Adenosyl-L-methionine + H+ | cytosol | 2.5.1.6 | 1612_._28_._peg_._1573 | -
rxn00693_c: 5-Methyltetrahydrofolate:L-homocysteine S-methyltransferase | Homocysteine + 5-Methyltetrahydrofolate -> L-Methionine + Tetrahydrofolate | cytosol | 2.1.1.13 | - | -
rxn00649_c: O3-acetyl-L-serine:hydrogen-sulfide 2-amino-2-carboxyethyltransferase | H2S + O-Acetyl-L-serine -> Acetate + L-Cysteine | cytosol | 2.5.1.47, 2.5.1.65 | 1612_._28_._peg_._1413 | -
rxn00566_c: L-Cysteine hydrogen-sulfide-lyase (deaminating; pyruvate-forming) | H2O + L-Cysteine -> NH3 + Pyruvate + H+ + H2S | cytosol | 4.1.99.1, 4.4.1.1, 4.4.1.28 | 1612_._28_._peg_._913 | -